CG (cumbof/muODE): indole-3-acetate biosynthesis III (bacteria)
Organism: an organism or community that the file does not name
7 reactions and 1 gene.

1. Acetamide amidohydrolase (rxn00231_c0), EC 3.5.1.4
   H2O + Acetamide -> NH3 + Acetate  (cytosol)
   Genes: CP102272_1_1538
   KEGG R00321; MetaNetX MNXR95815

2. 2-phenylacetamide amidohydrolase (rxn01843_c0), EC 3.5.1.4
   H2O + H+ + 2-Phenylacetamide -> NH3 + PACT  (cytosol)
   Genes: CP102272_1_1538
   KEGG R02540; MetaNetX MNXR95813

3. Indole-3-acetamide amidohydrolase (rxn02222_c0), EC 3.5.1.4
   H2O + Indole-3-acetamide -> NH3 + Indoleacetate  (cytosol)
   Genes: CP102272_1_1538
   KEGG R03096; MetaNetX MNXR95814

4. 4-Guanidinobutanamide amidohydrolase (rxn02275_c0), EC 3.5.1.4
   H2O + 4-Guanidinobutanamide -> NH3 + 4-Guanidinobutanoate  (cytosol)
   Genes: CP102272_1_1538
   KEGG R03180; MetaNetX MNXR95812

5. AMID5 (rxn03839_c0), EC 3.5.1.4
   H2O + Acrylamide -> NH3 + Acrylate  (cytosol)
   Genes: CP102272_1_1538
   KEGG R05551; MetaNetX MNXR95816

6. Acylamide aminohydrolase (rxn03869_c0), EC 3.5.1.4
   H2O + Benzamide -> NH3 + Benzoate  (cytosol)
   Genes: CP102272_1_1538
   KEGG R05590; MetaNetX MNXR109702

7. Monocarboxylic acid amide amidohydrolase (rxn06522_c0), EC 3.5.1.4
   H2O + Monocarboxylic acid amide -> NH3 + Carboxylic acid  (cytosol)
   Genes: CP102272_1_1538
   KEGG R03909; MetaNetX MNXR108518